Lipopolysaccharide biosynthesis in Helicobacter pylori SNT49
Subsystem of AGORA2 Helicobacter pylori SNT49, a genome-scale metabolic model of Helicobacter pylori SNT49, version 2.01. It holds 31 reactions and 20 genes.
Reactions are grouped by the subsystem they have in other AGORA2 strains.

reaction | equation | compartment | EC | gene rule | PMID
3-deoxy-D-manno-octulosonic-acid 8-phosphate synthease, reversible | D-Arabinose 5-phosphate + Water + Phosphoenolpyruvate ⇌ 3-Deoxy-D-manno-octulosonate 8-phosphate + hydrogenphosphate | cytoplasm | 2.5.1.55 | HPSNT_RS00015 | -
3-deoxy-manno-octulosonate-8-phosphatase | Water + 3-Deoxy-D-manno-octulosonate 8-phosphate → 3-Deoxy-D-manno-2-octulosonate + hydrogenphosphate | cytoplasm | 3.1.3.45 | WP_000593767.1 or HPSNT_RS07660 | -
3-deoxy-manno-octulosonate cytidylyltransferase | CTP + 3-Deoxy-D-manno-2-octulosonate → CMP-3-deoxy-D-manno-octulosonate + Diphosphate | cytoplasm | 2.7.7.38 | HPSNT_RS01305 or HPSNT_RS01230 or WP_000656869.1 | -
3-deoxy-D-manno-octulosonic acid transferase | CMP-3-deoxy-D-manno-octulosonate + KDO-lipid IV(A) ⇌ CMP + proton + KDO(2)-lipid IV(A) | cytoplasm | 2.4.99.13 | - | -
Endotoxin Synthesis (lauroyl transferase) | Dodecanoyl-ACP (n-C12:0ACP) + KDO(2)-lipid IV(A) → acyl carrier protein + KDO(2)-lipid IV(A) with laurate | cytoplasm | 2.3.1.- | HPSNT_RS01550 | -
Endotoxin Synthesis (myristoyl transferase) | KDO(2)-lipid IV(A) with laurate + Myristoyl-ACP (n-C14:0ACP) → acyl carrier protein + KDO(2)-lipid (A) | cytoplasm | 2.3.1.- | - | -
heptosyltransferase I (LPS core synthesis) | ADP-L-glycero-D-manno-heptose + KDO(2)-lipid (A) → ADP + proton + heptosyl-kdo2-lipidA | cytoplasm | 2.4.1.- | HPSNT_RS01545 or WP_000684679.1 | -
heptosyltransferase II (LPS core synthesis) | ADP-L-glycero-D-manno-heptose + heptosyl-kdo2-lipidA → ADP + proton + heptosyl-heptosyl-kdo2-lipidA | cytoplasm | 2.4.1.- | HPSNT_RS06280 or HPSNT_RS05775 | -
LPS heptose kinase I (LPS core synthesis) | ATP + heptosyl-heptosyl-kdo2-lipidA → ADP + proton + phospho-heptosyl-heptosyl-kdo2-lipidA | cytoplasm | 2.7.1.166 | - | -
heptosyltransferase III (LPS core synthesis) | ADP-L-glycero-D-manno-heptose + phospho-heptosyl-heptosyl-kdo2-lipidA → ADP + proton + heptosyl-phospho-heptosyl-heptosyl-kdo2-lipidA | cytoplasm | 2.4.1.- | - | -
LPS heptose kinase II (LPS core synthesis) | ATP + heptosyl-phospho-heptosyl-heptosyl-kdo2-lipidA → ADP + proton + phospho-heptosyl-phospho-heptosyl-heptosyl-kdo2-lipidA | cytoplasm | 2.7.1.167 | - | -
3-deoxy-D-manno-octulosonic acid transferase III (LPS core biosynthesis) | CMP-3-deoxy-D-manno-octulosonate + phospho-heptosyl-phospho-heptosyl-heptosyl-kdo2-lipidA → CMP + proton + kdo-phospho-heptosyl-phospho-heptosyl-heptosyl-kdo2-lipidA | cytoplasm | 2.4.99.12 | - | -
rhamnosyltransferase I (LPS core biosynthesis) | dTDP-L-rhamnose + kdo-phospho-heptosyl-phospho-heptosyl-heptosyl-kdo2-lipidA → dTDP + proton + inner core oligosaccharide lipid A (E coli) | cytoplasm | 2.4.1.- | - | -
glucosyltransferase I (LPS core synthesis) | inner core oligosaccharide lipid A (E coli) + UDPglucose → glucosyl-inner core oligosaccharide lipid A + proton + UDP | cytoplasm | 2.4.1.- | - | -
galactosyltransferase I (LPS core synthesis) | glucosyl-inner core oligosaccharide lipid A + UDPglucose → galactosyl-glucosyl-inner core oligosaccharide lipid A + proton + UDP | cytoplasm | 2.4.1.- | - | -
glucosyltransferase II (LPS core synthesis) | galactosyl-glucosyl-inner core oligosaccharide lipid A + UDPglucose → glucosyl-galactosyl-glucosyl-inner core oligosaccharide lipid A + proton + UDP | cytoplasm | 2.4.1.- | - | -
glucosyltransferase III (LPS core synthesis) | glucosyl-galactosyl-glucosyl-inner core oligosaccharide lipid A + UDPglucose → glucosyl-glucosyl-galactosyl-glucosyl-inner core oligosaccharide lipid A + proton + UDP | cytoplasm | 2.4.1.- | - | -
heptosyltransferase IV (LPS core synthesis) | ADP-L-glycero-D-manno-heptose + glucosyl-glucosyl-galactosyl-glucosyl-inner core oligosaccharide lipid A → ADP + core oligosaccharide lipid A + proton | cytoplasm | 2.4.1.56 | - | -
3-deoxy-D-manno-octulosonic acid transferase | CMP-3-deoxy-D-manno-octulosonate + 2,3,23-Tetrakis(beta-hydroxymyristoyl)-D-glucosaminyl-1,6-beta-D-glucosamine 1,4-bisphosphate → CMP + proton + KDO-lipid IV(A) | cytoplasm | 2.4.99.12 | - | -
3-Deoxy-D-manno-octulosonate synthase | D-Arabinose + Pyruvate → 3-Deoxy-D-manno-2-octulosonate | cytoplasm | 4.1.2.23 | - | -
sedoheptulose 7-phosphate isomerase (reversible) | Sedoheptulose 7-phosphate ⇌ D-Glycero-D-manno-heptose 7-phosphate | cytoplasm | 5.3.1.- | - | -
D-glycero-D-manno-heptose 7-phosphate kinase | ATP + D-Glycero-D-manno-heptose 7-phosphate → ADP + D-Glycero-D-manno-heptose 1,7-bisphosphate + proton | cytoplasm | 2.7.1.167, 2.7.7.70 | - | -
D-glycero-D-manno-heptose 1,7-bisphosphate phosphatase | D-Glycero-D-manno-heptose 1,7-bisphosphate + Water → D-Glycero-D-manno-heptose 1-phosphate + hydrogenphosphate | cytoplasm | 3.1.3.82, 3.1.3.83 | HPSNT_RS04295 | -
D-glycero-D-manno-hepose 1-phosphate adenyltransferase | ATP + D-Glycero-D-manno-heptose 1-phosphate + proton → ADP-D-glycero-D-manno-heptose + Diphosphate | cytoplasm | 2.7.1.167, 2.7.7.70 | - | -
ADP-D-glycero-D-manno-heptose epimerase | ADP-D-glycero-D-manno-heptose → ADP-L-glycero-D-manno-heptose | cytoplasm | 5.1.3.20 | HPSNT_RS04290 | -
dTDP-4-dehydrorhamnose reductase, reversible | dTDP-4-dehydro-6-deoxy-L-mannose(2-) + proton + Nicotinamide adenine dinucleotide phosphate - reduced ⇌ dTDP-L-rhamnose + Nicotinamide adenine dinucleotide phosphate | cytoplasm | 1.1.1.133 | - | -
UDP-3-O-acetylglucosamine deacetylase | Water + UDP-3-O-(3-hydroxytetradecanoyl)-N-acetylglucosamine → Acetate + UDP-3-O-(3-hydroxytetradecanoyl)-D-glucosamine | cytoplasm | 3.5.1.108 | HPSNT_RS02090 or WP_000815189.1 | -
UDP-3-O-(3-hydroxymyristoyl)glucosamine acyltransferase | (R)-3-Hydroxytetradecanoyl-[acyl-carrier protein] + UDP-3-O-(3-hydroxytetradecanoyl)-D-glucosamine → acyl carrier protein + proton + UDP-2,3-bis(3-hydroxytetradecanoyl)glucosamine | cytoplasm | 2.3.1.191 | HPSNT_RS01135 | -
Lipid A disaccaride synthase | 2,3-Bis(3-hydroxytetradecanoyl)-beta-D-glucosaminyl 1-phosphate + UDP-2,3-bis(3-hydroxytetradecanoyl)glucosamine → proton + Lipid A Disaccharide + UDP | cytoplasm | 2.4.1.182 | WP_001142171.1 or HPSNT_RS04330 | -
Tetraacyldisaccharide 4kinase | ATP + Lipid A Disaccharide → ADP + proton + 2,3,23-Tetrakis(beta-hydroxymyristoyl)-D-glucosaminyl-1,6-beta-D-glucosamine 1,4-bisphosphate | cytoplasm | 2.7.1.130 | WP_000833979.1 or HPSNT_RS01785 | -
UDP-sugar hydrolase | Water + UDP-2,3-bis(3-hydroxytetradecanoyl)glucosamine → 2 proton + 2,3-Bis(3-hydroxytetradecanoyl)-beta-D-glucosaminyl 1-phosphate + UMP | cytoplasm | 3.6.1.45 | - | -

Genes: HPSNT_RS04290, HPSNT_RS01550, HPSNT_RS04295, HPSNT_RS01545, WP_000684679.1, HPSNT_RS06280, HPSNT_RS05775, HPSNT_RS01305, HPSNT_RS01230, WP_000656869.1, WP_000593767.1, HPSNT_RS07660, HPSNT_RS00015, WP_001142171.1, HPSNT_RS04330, WP_000833979.1, HPSNT_RS01785, HPSNT_RS01135, HPSNT_RS02090, WP_000815189.1